Pathway: Propanoate metabolism - Haemophilus influenzae F3031 (nontypeable)
KEGG pathway hif00640
Organism: Haemophilus influenzae F3031 (nontypeable) (Prokaryotes > Bacteria > other Gammaproteobacteria > Haemophilus)
The steps and any description are KEGG's general ones. This genome's genes are matched to them by orthology.
Class: Metabolism > Carbohydrate metabolism

[Reactions]
  Propanoyl phosphate <=> Propanoyl-CoA. Propanoyl-CoA + Orthophosphate <=> Propanoyl phosphate + CoA (R00921, EC 2.3.1.8). Catalysed by phosphate acetyltransferase: HIBPF_10610.
  2-Oxobutanoate <=> Propanoyl-CoA. 2-Oxobutanoate + CoA <=> Propanoyl-CoA + Formate (R06987, EC 2.3.1.54). Catalysed by formate C-acetyltransferase: HIBPF_20040.
  Enzyme N6-(dihydrolipoyl)lysine => Enzyme N6-(lipoyl)lysine. Enzyme N6-(dihydrolipoyl)lysine + NAD+ <=> Enzyme N6-(lipoyl)lysine + NADH + H+ (R07618, EC 1.8.1.4). Catalysed by dihydrolipoyl dehydrogenase: HIBPF_06070.
  Propanoate <=> Propanoyl phosphate. ATP + Propanoate <=> ADP + Propanoyl phosphate (R01353, EC 2.7.2.1). Catalysed by acetate kinase: HIBPF_10600.
  Acetyl-CoA => Malonyl-CoA. ATP + Acetyl-CoA + HCO3- <=> ADP + Orthophosphate + Malonyl-CoA (R00742, EC 6.4.1.2). Catalysed by acetyl-CoA carboxylase, biotin carboxylase subunit: HIBPF_12760; acetyl-CoA carboxylase carboxyl transferase subunit alpha: HIBPF_19290; acetyl-CoA carboxylase carboxyl transferase subunit beta: HIBPF_06440; acetyl-CoA carboxylase biotin carboxyl carrier protein: HIBPF_12770.
  Succinate <=> Succinyl-CoA. ATP + Succinate + CoA <=> ADP + Orthophosphate + Succinyl-CoA (R00405, EC 6.2.1.5). Catalysed by succinyl-CoA synthetase alpha subunit: HIBPF_10670; succinyl-CoA synthetase beta subunit: HIBPF_10680.
  Glycerone phosphate => Methylglyoxal. Glycerone phosphate <=> Methylglyoxal + Orthophosphate (R01016, EC 4.2.3.3). Catalysed by methylglyoxal synthase: HIBPF_06100.
